Amino Sugar and Nucleotide Sugar Metabolism III (SMP0448196)

Organism: Agrobacterium tumefaciens str. C58
Category: Metabolite Pathway / Metabolic
Propagated by homology from SMP0000914

Summary
The synthesis of amino sugars and nucleotide sugars starts with the phosphorylation of N-Acetylmuramic acid (MurNac) through its transport from the periplasmic space to the cytoplasm. Once in the cytoplasm, MurNac and water undergo a reversible reaction catalyzed by N-acetylmuramic acid 6-phosphate etherase, producing a D-lactic acid and N-Acetyl-D-Glucosamine 6-phosphate. This latter compound can also be introduced into the cytoplasm through a phosphorylating PTS permase in the inner membrane that allows for the transport of N-Acetyl-D-glucosamine from the periplasmic space. N-Acetyl-D-Glucosamine 6-phosphate can also be obtained from chitin dependent reactions. Chitin is hydrated through a bifunctional chitinase to produce chitobiose. This in turn gets hydrated by a beta-hexosaminidase to produce N-acetyl-D-glucosamine. The latter undergoes an atp dependent phosphorylation leading to the production of N-Acetyl-D-Glucosamine 6-phosphate. N-Acetyl-D-Glucosamine 6-phosphate is then be deacetylated in order to produce Glucosamine 6-phosphate through a N-acetylglucosamine-6-phosphate deacetylase. This compound can either be isomerized or deaminated into Beta-D-fructofuranose 6-phosphate through a glucosamine-fructose-6-phosphate aminotransferase and a glucosamine-6-phosphate deaminase respectively. Glucosamine 6-phosphate undergoes a reversible reaction to glucosamine 1 phosphate through a phosphoglucosamine mutase. This compound is then acetylated through a bifunctional protein glmU to produce a N-Acetyl glucosamine 1-phosphate. N-Acetyl glucosamine 1-phosphate enters the nucleotide sugar synthesis by reacting with UTP and hydrogen ion through a bifunctional protein glmU releasing pyrophosphate and a Uridine diphosphate-N-acetylglucosamine.This compound can either be isomerized into a UDP-N-acetyl-D-mannosamine or undergo a reaction with phosphoenolpyruvic acid through UDP-N-acetylglucosamine 1-carboxyvinyltransferase releasing a phosphate and a UDP-N-Acetyl-alpha-D-glucosamine-enolpyruvate. UDP-N-acetyl-D-mannosamine undergoes a NAD dependent dehydrogenation through a UDP-N-acetyl-D-mannosamine dehydrogenase, releasing NADH, a hydrogen ion and a UDP-N-Acetyl-alpha-D-mannosaminuronate, This compound is then used in the production of enterobacterial common antigens. UDP-N-Acetyl-alpha-D-glucosamine-enolpyruvate is reduced through a NADPH dependent UDP-N-acetylenolpyruvoylglucosamine reductase, releasing a NADP and a UDP-N-acetyl-alpha-D-muramate. This compound is involved in the D-glutamine and D-glutamate metabolism.